coumarins biosynthesis (engineered) in Roseicyclus elongatus
Subsystem of Roseibacterium-elongatum (paromita98/RECONSTRUCTION-OF-GENOME-SCALE-METABOLIC-MODEL), a genome-scale metabolic model of Roseicyclus elongatus. It holds 6 reactions and 3 genes.

- ATP + CoA + 4-Coumarate => PPi + H+ + AMP + 4-Coumaroyl-CoA in the cytosol. 4-Coumarate:CoA ligase (AMP-forming) (EC 6.2.1.12), no gene assigned. KEGG R01616; MetaNetX MNXR94998.
- ATP + CoA + Caffeate => PPi + H+ + AMP + Caffeoyl-CoA in the cytosol. Caffeate:CoA ligase (AMP-forming) (EC 6.2.1.12), no gene assigned. KEGG R01943; MetaNetX MNXR96446.
- ATP + CoA + Ferulate => PPi + H+ + AMP + Feruloyl-CoA in the cytosol. Ferulate:CoA ligase (AMP-forming) (EC 6.2.1.34), encoded by NZ_CP004372_1_176562_175000 or NZ_CP004372_1_564909_566279 or NZ_CP004372_1_686528_685026. KEGG R02194; MetaNetX MNXR99582.
- ATP + CoA + Sinapate => PPi + H+ + AMP + Sinapoyl-CoA in the cytosol. Sinapate:CoA ligase (AMP-forming) (EC 6.2.1.12), no gene assigned. KEGG R02221; MetaNetX MNXR107386.
- ATP + CoA + (E)-Cinnamate => PPi + H+ + AMP + Cinnamoyl-CoA in the cytosol. trans-Cinnamate:CoA ligase (AMP-forming) (EC 6.2.1.12), no gene assigned. KEGG R02255; MetaNetX MNXR107411.
- ATP + CoA + 5-Hydroxyferulate => PPi + AMP + 5-Hydroxyferuloyl-CoA in the cytosol. 4-coumarate:CoA ligase (AMP-forming) (EC 6.2.1.12), no gene assigned. KEGG R06583; MetaNetX MNXR110369.

Genes: NZ_CP004372_1_176562_175000, NZ_CP004372_1_564909_566279, NZ_CP004372_1_686528_685026